One subsystem of Listeria_monocytogenes_EGD-e_SEED_model (yw595/SEED), a genome-scale metabolic model of Listeria monocytogenes EGD: 6 reactions and 6 genes.

1. Thiamin hydrolase, EC 3.5.99.2
   H2O + Thiamin <-> H+ + Toxopyrimidine + 4-Methyl-5--2-hydroxyethyl-thiazole  (cytosol)
   Genes: peg.312

2. ATP:4-amino-5-hydroxymethyl-2-methylpyrimidine 5-phosphotransferase, EC 2.7.1.49
   ATP + Toxopyrimidine <-> ADP + 4-Amino-5-phosphomethyl-2-methylpyrimidine  (cytosol)
   Genes: (peg.314) or (peg.656)

3. ATP:4-amino-2-methyl-5-phosphomethylpyrimidine phosphotransferase, EC 2.7.4.7
   ATP + 4-Amino-5-phosphomethyl-2-methylpyrimidine <-> ADP + 4-Amino-2-methyl-5-diphosphomethylpyrimidine  (cytosol)
   Genes: (peg.314) or (peg.656)

4. 2-Methyl-4-amino-5-hydroxymethylpyrimidine-diphosphate:4-methyl-5-, EC 2.5.1.3
   H+ + 4-Methyl-5--2-phosphoethyl-thiazole + 4-Amino-2-methyl-5-diphosphomethylpyrimidine <-> PPi + Thiamine phosphate  (cytosol)
   Genes: peg.315

5. ATP:4-methyl-5-(2-hydroxyethyl)-thiazole 2-phosphotransferase, EC 2.7.1.50
   ATP + 4-Methyl-5--2-hydroxyethyl-thiazole <-> ADP + 4-Methyl-5--2-phosphoethyl-thiazole  (cytosol)
   Genes: peg.313

6. ATP:thiamin pyrophosphotransferase, EC 2.7.6.2
   ATP + Thiamin <-> AMP + TPP  (cytosol)
   Genes: peg.1809

Subsystem: Thiamin biosynthesis